formaldehyde oxidation I in an organism or community that the file does not name
Subsystem of akk_GCF_000020225.1 (Zhangjyfree/fast-mic-manuscript), a genome-scale metabolic model of an organism or community that the file does not name. It holds 4 reactions and 1 gene.

1. D-glucose-6-phosphate aldose-ketose-isomerase, EC 5.3.1.9
   D-glucose-6-phosphate <=> D-fructose-6-phosphate  (cytosol)
   Genes: NC_010655_1_1985
   KEGG R00771; MetaNetX MNXR106678

2. beta-D-Glucose 6-phosphate ketol-isomerase, EC 5.3.1.9
   beta-D-Glucose 6-phosphate <=> D-fructose-6-phosphate  (cytosol)
   Genes: NC_010655_1_1985

3. alpha-D-Glucose 6-phosphate ketol-isomerase, EC 5.3.1.9
   D-glucose-6-phosphate <=> beta-D-Glucose 6-phosphate  (cytosol)
   Genes: NC_010655_1_1985

4. alpha-D-Glucose 6-phosphate ketol-isomerase, EC 5.3.1.9
   6-O-phosphonato-alpha-D-glucopyranose <=> 6-O-phosphonato-beta-D-fructofuranose  (cytosol)
   Genes: NC_010655_1_1985